# Metabolic pathways - Emiliania huxleyi (part 3 of 9)
KEGG pathway ehx01100
Organism: Emiliania huxleyi (Eukaryotes > Protists > other Eukaryota > Haptophyta)
The steps and any description are KEGG's general ones. This genome's genes are matched to them by orthology.

## Reductive pentose phosphate cycle (Calvin cycle) (module M00165, partly present)
8) D-Erythrose 4-phosphate + Glycerone phosphate <=> Sedoheptulose 1,7-bisphosphate. Sedoheptulose 1,7-bisphosphate <=> Glycerone phosphate + D-Erythrose 4-phosphate (R01829, EC 4.1.2.13). Catalysed by fructose-bisphosphate aldolase, class I: FBA1b, FBA2, FBA3, EMIHUDRAFT_463183, EMIHUDRAFT_56895, FBA1a; fructose-bisphosphate aldolase, class II: FBA4, EMIHUDRAFT_372559, EMIHUDRAFT_418341, EMIHUDRAFT_436550, EMIHUDRAFT_446487.
9) From the product of step 7: D-Erythrose 4-phosphate + D-Fructose 6-phosphate <=> Sedoheptulose 7-phosphate + D-Glyceraldehyde 3-phosphate. Reaction R08575 (EMIHUDRAFT_124734, EMIHUDRAFT_419908, EMIHUDRAFT_428148, EMIHUDRAFT_56849, EMIHUDRAFT_76927), as in step 2 of module M00007.
10) From the product of step 8: Sedoheptulose 1,7-bisphosphate <=> Sedoheptulose 7-phosphate. Sedoheptulose 1,7-bisphosphate + H2O <=> Sedoheptulose 7-phosphate + Orthophosphate (R01845, EC 3.1.3.37). Catalysed by sedoheptulose-bisphosphatase: EMIHUDRAFT_123122, EMIHUDRAFT_442242, EMIHUDRAFT_442764, EMIHUDRAFT_446966, EMIHUDRAFT_465735.
11) Sedoheptulose 7-phosphate + D-Glyceraldehyde 3-phosphate <=> D-Ribose 5-phosphate + D-Xylulose 5-phosphate. Reaction R01641 (TK, EMIHUDRAFT_437959), as in step 3 of module M00007.
12) D-Ribose 5-phosphate <=> D-Ribulose 5-phosphate. Reaction R01056 (EMIHUDRAFT_351398), as in step 5 of module M00007.
13) From the product of step 11: D-Xylulose 5-phosphate <=> D-Ribulose 5-phosphate. Reaction R01529 (EMIHUDRAFT_438492, RPE2, EMIHUDRAFT_48144, EMIHUDRAFT_72316), as in step 4 of module M00007.
14) D-Ribulose 5-phosphate <=> D-Ribulose 1,5-bisphosphate. ATP + D-Ribulose 5-phosphate <=> ADP + D-Ribulose 1,5-bisphosphate (R01523, EC 2.7.1.19). Catalysed by phosphoribulokinase: EMIHUDRAFT_432636.

## Tetrahydrofolate biosynthesis, GTP => THF (module M00126, partly present)
1) GTP <=> Formamidopyrimidine nucleoside triphosphate. GTP + H2O <=> Formamidopyrimidine nucleoside triphosphate (R00428, EC 3.5.4.16). Catalysed by GTP cyclohydrolase IA: EMIHUDRAFT_73174.
2) Formamidopyrimidine nucleoside triphosphate <=> 2,5-Diaminopyrimidine nucleoside triphosphate. Formamidopyrimidine nucleoside triphosphate + H2O <=> 2,5-Diaminopyrimidine nucleoside triphosphate + Formate (R05046, EC 3.5.4.16). Catalysed by GTP cyclohydrolase IA: EMIHUDRAFT_73174.
3) 2,5-Diaminopyrimidine nucleoside triphosphate <=> 2,5-Diamino-6-(5'-triphosphoryl-3',4'-trihydroxy-2'-oxopentyl)-amino-4-oxopyrimidine (R05048, EC 3.5.4.16). Catalysed by GTP cyclohydrolase IA: EMIHUDRAFT_73174.
4) 2,5-Diamino-6-(5'-triphosphoryl-3',4'-trihydroxy-2'-oxopentyl)-amino-4-oxopyrimidine <=> 7,8-Dihydroneopterin 3'-triphosphate. 7,8-Dihydroneopterin 3'-triphosphate + H2O <=> 2,5-Diamino-6-(5'-triphosphoryl-3',4'-trihydroxy-2'-oxopentyl)-amino-4-oxopyrimidine (R04639, EC 3.5.4.16). Catalysed by GTP cyclohydrolase IA: EMIHUDRAFT_73174.
5) 7,8-Dihydroneopterin 3'-triphosphate <=> Dihydroneopterin phosphate. Reaction R04638. No gene is listed for this step.
6) Dihydroneopterin phosphate <=> 7,8-Dihydroneopterin. Reaction R04621. No gene is listed for this step.
- Alternative to steps 5-6: 7,8-Dihydroneopterin 3'-triphosphate <=> 7,8-Dihydroneopterin. 7,8-Dihydroneopterin 3'-triphosphate + 3 H2O <=> 7,8-Dihydroneopterin + 3 Orthophosphate (R04620, EC 3.1.3.1). Catalysed by alkaline phosphatase D: EMIHUDRAFT_216454, EMIHUDRAFT_218706, EMIHUDRAFT_248628, EMIHUDRAFT_249435, EMIHUDRAFT_369509.
7) 7,8-Dihydroneopterin <=> 6-(Hydroxymethyl)-7,8-dihydropterin. 7,8-Dihydroneopterin <=> Glycolaldehyde + 6-(Hydroxymethyl)-7,8-dihydropterin (R03504, EC 4.1.2.25). Catalysed by 7,8-dihydroneopterin aldolase/epimerase/oxygenase: EMIHUDRAFT_351975, EMIHUDRAFT_372344.
8) 6-(Hydroxymethyl)-7,8-dihydropterin <=> 6-Hydroxymethyl-7,8-dihydropterin diphosphate. ATP + 6-(Hydroxymethyl)-7,8-dihydropterin <=> AMP + 6-Hydroxymethyl-7,8-dihydropterin diphosphate (R03503, EC 2.7.6.3). Catalysed by 2-amino-4-hydroxy-6-hydroxymethyldihydropteridine diphosphokinase / dihydropteroate synthase: EMIHUDRAFT_215177, EMIHUDRAFT_234285, EMIHUDRAFT_235458.
9) From the product of step 7: 6-(Hydroxymethyl)-7,8-dihydropterin <=> Dihydropteroate. 6-(Hydroxymethyl)-7,8-dihydropterin + 4-Aminobenzoate <=> Dihydropteroate + H2O (R03066, EC 2.5.1.15). Catalysed by 2-amino-4-hydroxy-6-hydroxymethyldihydropteridine diphosphokinase / dihydropteroate synthase: EMIHUDRAFT_215177, EMIHUDRAFT_234285, EMIHUDRAFT_235458.
10) From the product of step 8: 6-Hydroxymethyl-7,8-dihydropterin diphosphate <=> Dihydropteroate. 6-Hydroxymethyl-7,8-dihydropterin diphosphate + 4-Aminobenzoate <=> Diphosphate + Dihydropteroate (R03067, EC 2.5.1.15). Catalysed by 2-amino-4-hydroxy-6-hydroxymethyldihydropteridine diphosphokinase / dihydropteroate synthase: EMIHUDRAFT_215177, EMIHUDRAFT_234285, EMIHUDRAFT_235458.
11) Dihydropteroate <=> Dihydrofolate. Reaction R02237. No gene is listed for this step.
12) Dihydrofolate <=> Tetrahydrofolate. Tetrahydrofolate + NAD+ <=> Dihydrofolate + NADH + H+ (R00936, EC 1.5.1.3). Catalysed by dihydrofolate reductase / thymidylate synthase: EMIHUDRAFT_451981. Alternatively: Tetrahydrofolate + NADP+ <=> Dihydrofolate + NADPH + H+ (R00939, EC 1.5.1.3). Catalysed by dihydrofolate reductase / thymidylate synthase: EMIHUDRAFT_451981.

## N-glycan precursor biosynthesis (module M00055, partly present)
1) Dolichyl phosphate <=> N-Acetyl-D-glucosaminyldiphosphodolichol. Reaction R05969. No gene is listed for this step.
2) N-Acetyl-D-glucosaminyldiphosphodolichol <=> N,N'-Chitobiosyldiphosphodolichol. UDP-N-acetyl-D-glucosamine + N-Acetyl-D-glucosaminyldiphosphodolichol <=> UDP + N,N'-Chitobiosyldiphosphodolichol (R05970, EC 2.4.1.141). Catalysed by beta-1,4-N-acetylglucosaminyltransferase: EMIHUDRAFT_316977.
3) N,N'-Chitobiosyldiphosphodolichol <=> (GlcNAc)2 (Man)1 (PP-Dol)1. Reaction R05972. No gene is listed for this step.
4) (GlcNAc)2 (Man)1 (PP-Dol)1 <=> (GlcNAc)2 (Man)2 (PP-Dol)1. Reaction R05973. No gene is listed for this step.
5) (GlcNAc)2 (Man)2 (PP-Dol)1 <=> (GlcNAc)2 (Man)3 (PP-Dol)1. Reaction R06238. No gene is listed for this step.
6) (GlcNAc)2 (Man)3 (PP-Dol)1 <=> (GlcNAc)2 (Man)4 (PP-Dol)1. G00005 + GDP-D-mannose <=> G10526 + GDP (R06127, EC 2.4.1.131). Catalysed by alpha-1,2-mannosyltransferase: EMIHUDRAFT_228113, EMIHUDRAFT_229831.
7) (GlcNAc)2 (Man)4 (PP-Dol)1 <=> (GlcNAc)2 (Man)5 (PP-Dol)1. G10526 + GDP-D-mannose <=> G00006 + GDP (R06128, EC 2.4.1.131). Catalysed by alpha-1,2-mannosyltransferase: EMIHUDRAFT_228113, EMIHUDRAFT_229831.
8) (GlcNAc)2 (Man)5 (PP-Dol)1 <=> (GlcNAc)2 (Man)6 (PP-Dol)1. Dolichyl phosphate D-mannose + G00006 <=> Dolichyl phosphate + G10595 (R06258, EC 2.4.1.258). Catalysed by alpha-1,3-mannosyltransferase: ALG3-1 (EMIHUDRAFT_426313), ALG3-2 (EMIHUDRAFT_521974).
9) (GlcNAc)2 (Man)6 (PP-Dol)1 <=> (GlcNAc)2 (Man)7 (PP-Dol)1. Dolichyl phosphate D-mannose + G10595 <=> Dolichyl phosphate + G10596 (R06259, EC 2.4.1.259). Catalysed by alpha-1,2-mannosyltransferase: EMIHUDRAFT_448702.
10) (GlcNAc)2 (Man)7 (PP-Dol)1 <=> (GlcNAc)2 (Man)8 (PP-Dol)1. Dolichyl phosphate D-mannose + G10596 <=> Dolichyl phosphate + G10597 (R06260, EC 2.4.1.260). Catalysed by alpha-1,6-mannosyltransferase: EMIHUDRAFT_454648.
11) (GlcNAc)2 (Man)8 (PP-Dol)1 <=> (GlcNAc)2 (Man)9 (PP-Dol)1. Dolichyl phosphate D-mannose + G10597 <=> Dolichyl phosphate + G00007 (R06261, EC 2.4.1.261). Catalysed by alpha-1,2-mannosyltransferase: EMIHUDRAFT_448702.
12) From the substrate of step 1: Dolichyl phosphate <=> Dolichyl beta-D-glucosyl phosphate. UDP-glucose + Dolichyl phosphate <=> UDP + Dolichyl beta-D-glucosyl phosphate (R01005, EC 2.4.1.117). Catalysed by dolichyl-phosphate beta-glucosyltransferase: EMIHUDRAFT_123131.
13) Dolichyl beta-D-glucosyl phosphate + (GlcNAc)2 (Man)9 (PP-Dol)1 <=> (Glc)1 (GlcNAc)2 (Man)9 (PP-Dol)1. Dolichyl D-glucosyl phosphate + G00007 <=> Dolichyl phosphate + G10598 (R06262, EC 2.4.1.267). Catalysed by alpha-1,3-glucosyltransferase: ALG6-2 (EMIHUDRAFT_521937), ALG6-1 (EMIHUDRAFT_521942).
14) (Glc)1 (GlcNAc)2 (Man)9 (PP-Dol)1 <=> (Glc)2 (GlcNAc)2 (Man)9 (PP-Dol)1. Reaction R06263. No gene is listed for this step.
15) (Glc)2 (GlcNAc)2 (Man)9 (PP-Dol)1 <=> (Glc)3 (GlcNAc)2 (Man)9 (PP-Dol)1. Reaction R06264. No gene is listed for this step.

## Pentose phosphate pathway (Pentose phosphate cycle) (module M00004, partly present)
1) beta-D-Glucose 6-phosphate <=> D-Glucono-1,5-lactone 6-phosphate. beta-D-Glucose 6-phosphate + NADP+ <=> D-Glucono-1,5-lactone 6-phosphate + NADPH + H+ (R02736, EC 1.1.1.363, 1.1.1.49). Catalysed by glucose-6-phosphate 1-dehydrogenase: EMIHUDRAFT_428207, G6PDH2 (EMIHUDRAFT_452856), G6PDH1 (EMIHUDRAFT_632218). Alternatively: beta-D-Glucose 6-phosphate + NAD+ <=> D-Glucono-1,5-lactone 6-phosphate + NADH + H+ (R10907, EC 1.1.1.363). Catalysed by glucose-6-phosphate 1-dehydrogenase: EMIHUDRAFT_428207, G6PDH2, G6PDH1.
2) D-Glucono-1,5-lactone 6-phosphate <=> 6-Phospho-D-gluconate. D-Glucono-1,5-lactone 6-phosphate + H2O <=> 6-Phospho-D-gluconate (R02035, EC 3.1.1.31). Catalysed by 6-phosphogluconolactonase: EMIHUDRAFT_109226, EMIHUDRAFT_438321, 6PGL (EMIHUDRAFT_442059), EMIHUDRAFT_443114.
3) 6-Phospho-D-gluconate <=> D-Ribulose 5-phosphate. Reaction R01528 or R10221. No gene is listed for this step.
4) D-Ribulose 5-phosphate <=> D-Xylulose 5-phosphate. Reaction R01529 (EMIHUDRAFT_438492, RPE2, EMIHUDRAFT_48144, EMIHUDRAFT_72316), as in step 4 of module M00007.
5) From the product of step 3: D-Ribulose 5-phosphate <=> D-Ribose 5-phosphate. Reaction R01056 (EMIHUDRAFT_351398), as in step 5 of module M00007.
6) D-Ribose 5-phosphate + D-Xylulose 5-phosphate <=> Sedoheptulose 7-phosphate + D-Glyceraldehyde 3-phosphate. Reaction R01641 (TK, EMIHUDRAFT_437959), as in step 3 of module M00007.
7) Sedoheptulose 7-phosphate + D-Glyceraldehyde 3-phosphate <=> D-Erythrose 4-phosphate + D-Fructose 6-phosphate. Reaction R08575 (EMIHUDRAFT_124734, EMIHUDRAFT_419908, EMIHUDRAFT_428148, EMIHUDRAFT_56849, EMIHUDRAFT_76927), as in step 2 of module M00007.
8) D-Erythrose 4-phosphate + D-Xylulose 5-phosphate <=> D-Fructose 6-phosphate + D-Glyceraldehyde 3-phosphate. Reaction R01067 (TK, EMIHUDRAFT_437959), as in step 1 of module M00007.
9) D-Fructose 6-phosphate <=> alpha-D-Glucose 6-phosphate. Reaction R13199. No gene is listed for this step.
10) alpha-D-Glucose 6-phosphate <=> beta-D-Glucose 6-phosphate (R02739, EC 5.1.3.15). Catalysed by glucose-6-phosphate 1-epimerase: EMIHUDRAFT_428301, EMIHUDRAFT_431431, EMIHUDRAFT_434460, EMIHUDRAFT_446641.

## Glycolysis (Embden-Meyerhof pathway), glucose => pyruvate (module M00001, partly present)
1) alpha-D-Glucose <=> alpha-D-Glucose 6-phosphate. Reaction R01786 (HXK2, HXK1, GLK1, EMIHUDRAFT_232608, EMIHUDRAFT_454319, EMIHUDRAFT_460052), as in step 1 of module M00549.
2) alpha-D-Glucose 6-phosphate <=> D-Fructose 6-phosphate. Reaction R13199. No gene is listed for this step.
3) D-Fructose 6-phosphate <=> D-Fructose 1,6-bisphosphate. ATP + D-Fructose 6-phosphate <=> ADP + D-Fructose 1,6-bisphosphate (R00756, EC 2.7.1.11). Catalysed by 6-phosphofructokinase 1: EMIHUDRAFT_67580.
4) D-Fructose 1,6-bisphosphate <=> Glycerone phosphate + D-Glyceraldehyde 3-phosphate. Reaction R01068 (FBA1b, FBA2, FBA3, EMIHUDRAFT_463183, EMIHUDRAFT_56895, FBA1a, FBA4, EMIHUDRAFT_372559, EMIHUDRAFT_418341, EMIHUDRAFT_436550, EMIHUDRAFT_446487), as in step 7 of module M00003.
5) Glycerone phosphate <=> D-Glyceraldehyde 3-phosphate. Reaction R01015 (EMIHUDRAFT_438339, EMIHUDRAFT_446527), as in step 6 of module M00003.
6) D-Glyceraldehyde 3-phosphate <=> 3-Phospho-D-glyceroyl phosphate. Reaction R01061 (EMIHUDRAFT_421124, EMIHUDRAFT_437834, EMIHUDRAFT_44530), as in step 5 of module M00003.
7) 3-Phospho-D-glyceroyl phosphate <=> 3-Phospho-D-glycerate. Reaction R01512 (EMIHUDRAFT_365175, PGK_1, EMIHUDRAFT_442739, EMIHUDRAFT_45969, EMIHUDRAFT_63832, PGK1), as in step 4 of module M00003.
8) 3-Phospho-D-glycerate <=> 2-Phospho-D-glycerate. Reaction R01518 (gpmA, EMIHUDRAFT_244271, EMIHUDRAFT_253437, EMIHUDRAFT_374382, EMIHUDRAFT_428475, EMIHUDRAFT_428531, PGAM, EMIHUDRAFT_456563, PGMI1), as in step 3 of module M00003.
9) 2-Phospho-D-glycerate <=> Phosphoenolpyruvate. Reaction R00658 (EMIHUDRAFT_100158, ENO1, EMIHUDRAFT_420746, EMIHUDRAFT_445376, EMIHUDRAFT_454452, EMIHUDRAFT_465926), as in step 2 of module M00003.
10) Phosphoenolpyruvate <=> Pyruvate. ATP + Pyruvate <=> ADP + Phosphoenolpyruvate (R00200, EC 2.7.1.40). Catalysed by pyruvate kinase: EMIHUDRAFT_433474, PYRK2 (EMIHUDRAFT_63332), EMIHUDRAFT_70323.

## Leucine degradation, leucine => acetoacetate + acetyl-CoA (module M00036, partly present)
1) L-Leucine <=> 4-Methyl-2-oxopentanoate. L-Leucine + 2-Oxoglutarate <=> 4-Methyl-2-oxopentanoate + L-Glutamate (R01090, EC 2.6.1.42). Catalysed by branched-chain amino acid aminotransferase: EMIHUDRAFT_364663, EMIHUDRAFT_429767, EMIHUDRAFT_53381, EMIHUDRAFT_68131, EMIHUDRAFT_72297.
2) 4-Methyl-2-oxopentanoate + Enzyme N6-(lipoyl)lysine => [Dihydrolipoyllysine-residue (2-methylpropanoyl)transferase] S-(3-methylbutanoyl)dihydrolipoyllysine. 4-Methyl-2-oxopentanoate + Thiamin diphosphate <=> 3-Methyl-1-hydroxybutyl-ThPP + CO2 (R07601, EC 1.2.4.4). Catalysed by 2-oxoisovalerate dehydrogenase E1 component subunit alpha: EMIHUDRAFT_314272, EMIHUDRAFT_315176, EMIHUDRAFT_421173, EMIHUDRAFT_442181, EMIHUDRAFT_443540; 2-oxoisovalerate dehydrogenase E1 component subunit beta: EMIHUDRAFT_449867, EMIHUDRAFT_457636. Then: 3-Methyl-1-hydroxybutyl-ThPP + Enzyme N6-(lipoyl)lysine <=> [Dihydrolipoyllysine-residue (2-methylpropanoyl)transferase] S-(3-methylbutanoyl)dihydrolipoyllysine + Thiamin diphosphate (R07602, EC 1.2.4.4). Catalysed by 2-oxoisovalerate dehydrogenase E1 component subunit alpha: EMIHUDRAFT_314272, EMIHUDRAFT_315176, EMIHUDRAFT_421173, EMIHUDRAFT_442181, EMIHUDRAFT_443540; 2-oxoisovalerate dehydrogenase E1 component subunit beta: EMIHUDRAFT_449867, EMIHUDRAFT_457636.
3) [Dihydrolipoyllysine-residue (2-methylpropanoyl)transferase] S-(3-methylbutanoyl)dihydrolipoyllysine <=> 3-Methylbutanoyl-CoA + Enzyme N6-(dihydrolipoyl)lysine. 3-Methylbutanoyl-CoA + Enzyme N6-(dihydrolipoyl)lysine <=> CoA + [Dihydrolipoyllysine-residue (2-methylpropanoyl)transferase] S-(3-methylbutanoyl)dihydrolipoyllysine (R04097, EC 2.3.1.168). Catalysed by 2-oxoisovalerate dehydrogenase E2 component (dihydrolipoyl transacylase): EMIHUDRAFT_426762.
4) Enzyme N6-(dihydrolipoyl)lysine <=> Enzyme N6-(lipoyl)lysine. Enzyme N6-(dihydrolipoyl)lysine + NAD+ <=> Enzyme N6-(lipoyl)lysine + NADH + H+ (R07618, EC 1.8.1.4). Catalysed by dihydrolipoyl dehydrogenase: DLD2 (EMIHUDRAFT_420435), DLD1 (EMIHUDRAFT_442074), EMIHUDRAFT_452415, EMIHUDRAFT_456579.
5) From the product of step 3: 3-Methylbutanoyl-CoA <=> 3-Methylcrotonyl-CoA. 3-Methylbutanoyl-CoA + FAD <=> 3-Methylcrotonyl-CoA + FADH2 (R04095, EC 1.3.8.4). Catalysed by isovaleryl-CoA dehydrogenase: EMIHUDRAFT_435778.
6) 3-Methylcrotonyl-CoA <=> 3-Methylglutaconyl-CoA. ATP + 3-Methylcrotonyl-CoA + HCO3- <=> ADP + Orthophosphate + 3-Methylglutaconyl-CoA (R04138, EC 6.4.1.4). Catalysed by 3-methylcrotonyl-CoA carboxylase beta subunit: EMIHUDRAFT_450910, EMIHUDRAFT_455777.
7) 3-Methylglutaconyl-CoA <=> (S)-3-Hydroxy-3-methylglutaryl-CoA. Reaction R02085. No gene is listed for this step.
8) (S)-3-Hydroxy-3-methylglutaryl-CoA <=> Acetoacetate. (S)-3-Hydroxy-3-methylglutaryl-CoA <=> Acetyl-CoA + Acetoacetate (R01360, EC 4.1.3.4). Catalysed by hydroxymethylglutaryl-CoA lyase: EMIHUDRAFT_416107.

## Citrate cycle (TCA cycle, Krebs cycle) (module M00009, partly present)
1) Acetyl-CoA + Oxaloacetate <=> Citrate. Citrate + CoA <=> Acetyl-CoA + H2O + Oxaloacetate (R00351, EC 2.3.3.1). Catalysed by citrate synthase: EMIHUDRAFT_467883.
2) Citrate <=> Isocitrate. Reaction R01325 then R01900 or R01324. No gene is listed for this step.
3) Isocitrate <=> 2-Oxoglutarate. Isocitrate + NAD+ <=> 2-Oxoglutarate + CO2 + NADH + H+ (R00709, EC 1.1.1.41). Catalysed by isocitrate dehydrogenase (NAD+): EMIHUDRAFT_54130.
4) 2-Oxoglutarate + Enzyme N6-(lipoyl)lysine => [Dihydrolipoyllysine-residue succinyltransferase] S-succinyldihydrolipoyllysine. Reaction R00621 then R03316 or R01700. No gene is listed for this step.
5) [Dihydrolipoyllysine-residue succinyltransferase] S-succinyldihydrolipoyllysine => Succinyl-CoA + Enzyme N6-(dihydrolipoyl)lysine. Reaction R02570. No gene is listed for this step.
6) Enzyme N6-(dihydrolipoyl)lysine <=> Enzyme N6-(lipoyl)lysine. Reaction R07618 (DLD2, DLD1, EMIHUDRAFT_452415, EMIHUDRAFT_456579), as in step 4 of module M00036.
7) Succinyl-CoA <=> Succinate. GTP + Succinate + CoA <=> GDP + Orthophosphate + Succinyl-CoA (R00432, EC 6.2.1.4). Catalysed by succinyl-CoA synthetase alpha subunit: EMIHUDRAFT_417649, EMIHUDRAFT_439301; succinyl-CoA synthetase beta subunit: EMIHUDRAFT_436533. Alternatively: ITP + Succinate + CoA <=> IDP + Orthophosphate + Succinyl-CoA (R00727, EC 6.2.1.4). Catalysed by succinyl-CoA synthetase alpha subunit: EMIHUDRAFT_417649, EMIHUDRAFT_439301; succinyl-CoA synthetase beta subunit: EMIHUDRAFT_436533.
8) Succinate <=> Fumarate. Quinone + Succinate <=> Hydroquinone + Fumarate (R02164, EC 1.3.5.1). Catalysed by succinate dehydrogenase (ubiquinone) flavoprotein subunit: EMIHUDRAFT_450514; succinate dehydrogenase (ubiquinone) iron-sulfur subunit: EMIHUDRAFT_415062; succinate dehydrogenase (ubiquinone) cytochrome b560 subunit: EMIHUDRAFT_432409.
9) Fumarate <=> (S)-Malate. (S)-Malate <=> Fumarate + H2O (R01082, EC 4.2.1.2). Catalysed by fumarate hydratase, class I: EMIHUDRAFT_438455; fumarate hydratase, class II: FH (EMIHUDRAFT_422534).
10) (S)-Malate <=> Oxaloacetate. Reaction R00342 (EMIHUDRAFT_414497, EMIHUDRAFT_448597, EMIHUDRAFT_451022), as in step 2 of module M00168.

## Photorespiration (module M00532, partly present)
1) D-Ribulose 1,5-bisphosphate <=> 2-Phosphoglycolate + 3-Phospho-D-glycerate. Reaction R03140. No gene is listed for this step.
2) 2-Phosphoglycolate <=> Glycolate. 2-Phosphoglycolate + H2O <=> Glycolate + Orthophosphate (R01334, EC 3.1.3.18). Catalysed by phosphoglycolate phosphatase: PGP2 (EMIHUDRAFT_433430), PGP1 (EMIHUDRAFT_459461), PGP3 (EMIHUDRAFT_61825).
3) Glycolate + Oxygen <=> Glyoxylate + Hydrogen peroxide. Reaction R00475. No gene is listed for this step.
4) Hydrogen peroxide => Oxygen. Reaction R00009. No gene is listed for this step.
5) From the product of step 3: Glyoxylate + L-Glutamate <=> 2-Oxoglutarate + Glycine. Glycine + 2-Oxoglutarate <=> Glyoxylate + L-Glutamate (R00372, EC 2.6.1.44). Catalysed by alanine-glyoxylate transaminase / serine-glyoxylate transaminase / serine-pyruvate transaminase: EMIHUDRAFT_100135, EMIHUDRAFT_465919.
- Alternative to step 5: Glyoxylate <=> Glycine. L-Alanine + Glyoxylate <=> Pyruvate + Glycine (R00369, EC 2.6.1.44). Catalysed by alanine-glyoxylate transaminase / serine-glyoxylate transaminase / serine-pyruvate transaminase: EMIHUDRAFT_100135, EMIHUDRAFT_465919.
6) Glycine <=> L-Serine. Reaction R00945 (EMIHUDRAFT_422976, EMIHUDRAFT_424674, EMIHUDRAFT_429491, EMIHUDRAFT_433725, EMIHUDRAFT_455470), as in step 1 of module M00140.
7) L-Serine + Glyoxylate <=> Hydroxypyruvate + Glycine (R00588, EC 2.6.1.45). Catalysed by alanine-glyoxylate transaminase / serine-glyoxylate transaminase / serine-pyruvate transaminase: EMIHUDRAFT_100135, EMIHUDRAFT_465919.
8) Hydroxypyruvate <=> D-Glycerate. D-Glycerate + NADP+ <=> Hydroxypyruvate + NADPH + H+ (R01392, EC 1.1.1.79). Catalysed by glyoxylate/succinic semialdehyde reductase: EMIHUDRAFT_252918, EMIHUDRAFT_64961, EMIHUDRAFT_68664, EMIHUDRAFT_71834.
9) D-Glycerate <=> 3-Phospho-D-glycerate. ATP + D-Glycerate <=> ADP + 3-Phospho-D-glycerate (R01514, EC 2.7.1.31). Catalysed by D-glycerate 3-kinase: EMIHUDRAFT_219082, EMIHUDRAFT_247483.
10) From the product of step 7: Glycine <=> Ammonia. Glycine + Tetrahydrofolate + NAD+ <=> 5,10-Methylenetetrahydrofolate + Ammonia + CO2 + NADH + H+ (R01221, EC 1.4.1.27). Catalysed by dihydrolipoyl dehydrogenase: DLD2, DLD1, EMIHUDRAFT_452415, EMIHUDRAFT_456579; glycine cleavage system T protein (aminomethyltransferase): GDCT1 (EMIHUDRAFT_422537); glycine cleavage system H protein: EMIHUDRAFT_433753.

## Pimeloyl-ACP biosynthesis, BioC-BioH pathway, malonyl-ACP => pimeloyl-ACP (module M00572, partly present)
1) Malonyl-[acyl-carrier protein] <=> Malonyl-[acp] methyl ester. Reaction R09543. No gene is listed for this step.
2) Malonyl-[acp] methyl ester <=> 3-Ketoglutaryl-[acp] methyl ester. Malonyl-[acp] methyl ester + Malonyl-[acyl-carrier protein] <=> 3-Ketoglutaryl-[acp] methyl ester + CO2 + Acyl-carrier protein (R10115, EC 2.3.1.179). Catalysed by 3-oxoacyl-[acyl-carrier-protein] synthase II: EMIHUDRAFT_111887, EMIHUDRAFT_415523, EMIHUDRAFT_438034.
3) 3-Ketoglutaryl-[acp] methyl ester <=> 3-Hydroxyglutaryl-[acp] methyl ester. 3-Ketoglutaryl-[acp] methyl ester + NADPH + H+ <=> 3-Hydroxyglutaryl-[acp] methyl ester + NADP+ (R10116, EC 1.1.1.100). Catalysed by 3-oxoacyl-[acyl-carrier protein] reductase: EMIHUDRAFT_438770, EMIHUDRAFT_462459, EMIHUDRAFT_468694.
4) 3-Hydroxyglutaryl-[acp] methyl ester <=> Enoylglutaryl-[acp] methyl ester. 3-Hydroxyglutaryl-[acp] methyl ester <=> Enoylglutaryl-[acp] methyl ester + H2O (R10117, EC 4.2.1.59). Catalysed by 3-hydroxyacyl-[acyl-carrier-protein] dehydratase: EMIHUDRAFT_349920, EMIHUDRAFT_369379.
5) Enoylglutaryl-[acp] methyl ester <=> Glutaryl-[acp] methyl ester. Enoylglutaryl-[acp] methyl ester + NADPH + H+ <=> Glutaryl-[acp] methyl ester + NADP+ (R10118, EC 1.3.1.10). Catalysed by enoyl-[acyl-carrier protein] reductase I: EMIHUDRAFT_462385.
6) Glutaryl-[acp] methyl ester <=> 3-Ketopimeloyl-[acp] methyl ester. Glutaryl-[acp] methyl ester + Malonyl-[acyl-carrier protein] <=> 3-Ketopimeloyl-[acp] methyl ester + CO2 + Acyl-carrier protein (R10119, EC 2.3.1.179). Catalysed by 3-oxoacyl-[acyl-carrier-protein] synthase II: EMIHUDRAFT_111887, EMIHUDRAFT_415523, EMIHUDRAFT_438034.
7) 3-Ketopimeloyl-[acp] methyl ester <=> 3-Hydroxypimeloyl-[acp] methyl ester. 3-Ketopimeloyl-[acp] methyl ester + NADPH + H+ <=> 3-Hydroxypimeloyl-[acp] methyl ester + NADP+ (R10120, EC 1.1.1.100). Catalysed by 3-oxoacyl-[acyl-carrier protein] reductase: EMIHUDRAFT_438770, EMIHUDRAFT_462459, EMIHUDRAFT_468694.
8) 3-Hydroxypimeloyl-[acp] methyl ester <=> Enoylpimeloyl-[acp] methyl ester. 3-Hydroxypimeloyl-[acp] methyl ester <=> Enoylpimeloyl-[acp] methyl ester + H2O (R10121, EC 4.2.1.59). Catalysed by 3-hydroxyacyl-[acyl-carrier-protein] dehydratase: EMIHUDRAFT_349920, EMIHUDRAFT_369379.
9) Enoylpimeloyl-[acp] methyl ester <=> Pimeloyl-[acyl-carrier protein] methyl ester. Enoylpimeloyl-[acp] methyl ester + NADPH + H+ <=> Pimeloyl-[acyl-carrier protein] methyl ester + NADP+ (R10122, EC 1.3.1.10). Catalysed by enoyl-[acyl-carrier protein] reductase I: EMIHUDRAFT_462385.
10) Pimeloyl-[acyl-carrier protein] methyl ester <=> Pimeloyl-[acyl-carrier protein]. Reaction R09725. No gene is listed for this step.

## Heme biosynthesis, bacteria, glutamyl-tRNA => coproporphyrin III => heme (module M00926, partly present)
1) L-Glutamyl-tRNA(Glu) <=> (S)-4-Amino-5-oxopentanoate. Reaction R04109 (EMIHUDRAFT_456638, EMIHUDRAFT_462917), as in step 2 of module M00121.
2) (S)-4-Amino-5-oxopentanoate <=> 5-Aminolevulinate. Reaction R02272 (GSA1), as in step 3 of module M00121.
3) 5-Aminolevulinate <=> Porphobilinogen. Reaction R00036 (EMIHUDRAFT_448062), as in step 4 of module M00121.
4) Porphobilinogen <=> Hydroxymethylbilane. Reaction R00084 (EMIHUDRAFT_423968), as in step 5 of module M00121.
5) Hydroxymethylbilane <=> Uroporphyrinogen III. Reaction R03165 (EMIHUDRAFT_54852, EMIHUDRAFT_54867), as in step 6 of module M00121.
6) Uroporphyrinogen III <=> Coproporphyrinogen III. Reaction R03197 (UROD1, UROD2), as in step 7 of module M00121.
7) Coproporphyrinogen III <=> Coproporphyrin III. Coproporphyrinogen III + 3 Oxygen <=> Coproporphyrin III + 3 Hydrogen peroxide (R04178, EC 1.3.3.15). Catalysed by protoporphyrinogen/coproporphyrinogen III oxidase: EMIHUDRAFT_450126, EMIHUDRAFT_463658, EMIHUDRAFT_74870.
8) Coproporphyrin III <=> Fe-coproporphyrin III. Fe-coproporphyrin III + 2 H+ <=> Coproporphyrin III + Fe2+ (R11329, EC 4.99.1.9). Catalysed by protoporphyrin/coproporphyrin ferrochelatase: EMIHUDRAFT_419645, EMIHUDRAFT_452759, EMIHUDRAFT_456245, EMIHUDRAFT_53434.
9) Fe-coproporphyrin III <=> Heme. Reaction R11522. No gene is listed for this step.

## Siroheme biosynthesis, glutamyl-tRNA => siroheme (module M00846, partly present)
1) L-Glutamyl-tRNA(Glu) <=> (S)-4-Amino-5-oxopentanoate. Reaction R04109 (EMIHUDRAFT_456638, EMIHUDRAFT_462917), as in step 2 of module M00121.
2) (S)-4-Amino-5-oxopentanoate <=> 5-Aminolevulinate. Reaction R02272 (GSA1), as in step 3 of module M00121.
3) 5-Aminolevulinate <=> Porphobilinogen. Reaction R00036 (EMIHUDRAFT_448062), as in step 4 of module M00121.
4) Porphobilinogen <=> Hydroxymethylbilane. Reaction R00084 (EMIHUDRAFT_423968), as in step 5 of module M00121.
5) Hydroxymethylbilane <=> Uroporphyrinogen III. Reaction R03165 (EMIHUDRAFT_54852, EMIHUDRAFT_54867), as in step 6 of module M00121.
6) Uroporphyrinogen III <=> Precorrin 2. 2 S-Adenosyl-L-methionine + Uroporphyrinogen III <=> 2 S-Adenosyl-L-homocysteine + Precorrin 2 (R03194, EC 2.1.1.107). Catalysed by uroporphyrin-III C-methyltransferase: UPMT1 (EMIHUDRAFT_213726).
7) Precorrin 2 <=> Sirohydrochlorin. Reaction R03947. No gene is listed for this step.
8) Sirohydrochlorin <=> Siroheme. Siroheme + 2 H+ <=> Fe2+ + Sirohydrochlorin (R02864, EC 4.99.1.4). Catalysed by sirohydrochlorin ferrochelatase: EMIHUDRAFT_246397.

## Adenine ribonucleotide degradation, AMP => Urate (module M00958, partly present)
1) AMP <=> IMP. AMP + H2O <=> IMP + Ammonia (R00181, EC 3.5.4.6). Catalysed by AMP deaminase: EMIHUDRAFT_121059.
2) IMP <=> Inosine. IMP + H2O <=> Inosine + Orthophosphate (R01126, EC 3.1.3.5, 3.1.3.99, 3.1.3.-). Catalysed by 5'-nucleotidase: NTD5 (EMIHUDRAFT_111972), EMIHUDRAFT_119690, EMIHUDRAFT_202775, EMIHUDRAFT_214750, NTD2 (EMIHUDRAFT_237172), NTD1 (EMIHUDRAFT_237438), NTD3 (EMIHUDRAFT_251982); IMP and pyridine-specific 5'-nucleotidase: EMIHUDRAFT_231552, EMIHUDRAFT_455795.
3) From the substrate of step 1: AMP <=> Adenosine. AMP + H2O <=> Adenosine + Orthophosphate (R00183, EC 3.1.3.5). Catalysed by 5'-nucleotidase: NTD5, EMIHUDRAFT_119690, EMIHUDRAFT_202775, EMIHUDRAFT_214750, NTD2, NTD1, NTD3.
4) Adenosine <=> Inosine. Reaction R01560. No gene is listed for this step.
5) Inosine <=> Hypoxanthine. Reaction R01863. No gene is listed for this step.
6) Hypoxanthine <=> Xanthine. Hypoxanthine + NAD+ + H2O <=> Xanthine + NADH + H+ (R01768, EC 1.17.1.4). Catalysed by xanthine dehydrogenase/oxidase: EMIHUDRAFT_109218, EMIHUDRAFT_226032, EMIHUDRAFT_461094, EMIHUDRAFT_469173, EMIHUDRAFT_50708. Alternatively: Hypoxanthine + Oxygen + H2O <=> Xanthine + Hydrogen peroxide (R01769, EC 1.17.3.2). Catalysed by xanthine dehydrogenase/oxidase: EMIHUDRAFT_109218, EMIHUDRAFT_226032, EMIHUDRAFT_461094, EMIHUDRAFT_469173, EMIHUDRAFT_50708.
7) Xanthine <=> Urate. Xanthine + NAD+ + H2O <=> Urate + NADH + H+ (R02103, EC 1.17.1.4). Catalysed by xanthine dehydrogenase/oxidase: EMIHUDRAFT_109218, EMIHUDRAFT_226032, EMIHUDRAFT_461094, EMIHUDRAFT_469173, EMIHUDRAFT_50708. Alternatively: Xanthine + H2O + Oxygen <=> Urate + Hydrogen peroxide (R02107, EC 1.17.3.2). Catalysed by xanthine dehydrogenase/oxidase: EMIHUDRAFT_109218, EMIHUDRAFT_226032, EMIHUDRAFT_461094, EMIHUDRAFT_469173, EMIHUDRAFT_50708.

## Valine/isoleucine biosynthesis, pyruvate => valine / 2-oxobutanoate => isoleucine (module M00019, partly present)
1) Pyruvate <=> (S)-2-Acetolactate. (S)-2-Acetolactate + CO2 <=> 2 Pyruvate (R00226, EC 2.2.1.6). Catalysed by acetolactate synthase I/II/III large subunit: EMIHUDRAFT_453895.
2) (S)-2-Acetolactate => 3-Hydroxy-3-methyl-2-oxobutanoic acid. Reaction R05071. No gene is listed for this step.
3) 3-Hydroxy-3-methyl-2-oxobutanoic acid => (R)-2,3-Dihydroxy-3-methylbutanoate. Reaction R04440. No gene is listed for this step.
4) (R)-2,3-Dihydroxy-3-methylbutanoate <=> 3-Methyl-2-oxobutanoic acid. (R)-2,3-Dihydroxy-3-methylbutanoate <=> 3-Methyl-2-oxobutanoic acid + H2O (R04441, EC 4.2.1.9). Catalysed by dihydroxy-acid dehydratase: EMIHUDRAFT_414778, EMIHUDRAFT_423950.
5) 3-Methyl-2-oxobutanoic acid <=> L-Valine. L-Valine + 2-Oxoglutarate <=> 3-Methyl-2-oxobutanoic acid + L-Glutamate (R01214, EC 2.6.1.42). Catalysed by branched-chain amino acid aminotransferase: EMIHUDRAFT_364663, EMIHUDRAFT_429767, EMIHUDRAFT_53381, EMIHUDRAFT_68131, EMIHUDRAFT_72297.
6) New starting compound: 2-Oxobutanoate <=> (S)-2-Aceto-2-hydroxybutanoate. Pyruvate + 2-Oxobutanoate <=> (S)-2-Aceto-2-hydroxybutanoate + CO2 (R08648, EC 2.2.1.6). Catalysed by acetolactate synthase I/II/III large subunit: EMIHUDRAFT_453895.
7) (S)-2-Aceto-2-hydroxybutanoate => (R)-3-Hydroxy-3-methyl-2-oxopentanoate. Reaction R05069. No gene is listed for this step.
8) (R)-3-Hydroxy-3-methyl-2-oxopentanoate => (R)-2,3-Dihydroxy-3-methylpentanoate. Reaction R05068. No gene is listed for this step.
9) (R)-2,3-Dihydroxy-3-methylpentanoate <=> (S)-3-Methyl-2-oxopentanoic acid. (R)-2,3-Dihydroxy-3-methylpentanoate <=> (S)-3-Methyl-2-oxopentanoic acid + H2O (R05070, EC 4.2.1.9). Catalysed by dihydroxy-acid dehydratase: EMIHUDRAFT_414778, EMIHUDRAFT_423950.
10) (S)-3-Methyl-2-oxopentanoic acid <=> L-Isoleucine. L-Isoleucine + 2-Oxoglutarate <=> (S)-3-Methyl-2-oxopentanoic acid + L-Glutamate (R02199, EC 2.6.1.42). Catalysed by branched-chain amino acid aminotransferase: EMIHUDRAFT_364663, EMIHUDRAFT_429767, EMIHUDRAFT_53381, EMIHUDRAFT_68131, EMIHUDRAFT_72297.

## Ascorbate biosynthesis, plants, fructose-6P => ascorbate (module M00114, partly present)
1) D-Fructose 6-phosphate <=> D-Mannose 6-phosphate. D-Mannose 6-phosphate <=> D-Fructose 6-phosphate (R00772, EC 5.3.1.8). Catalysed by mannose-6-phosphate isomerase: EMIHUDRAFT_52327, EMIHUDRAFT_52642.
2) D-Mannose 6-phosphate <=> D-Mannose 1-phosphate. Reaction R01818 (EMIHUDRAFT_414472), as in step 2 of module M01015.
3) D-Mannose 1-phosphate <=> GDP-mannose. Reaction R00885 (EMIHUDRAFT_354141, EMIHUDRAFT_363030, EMIHUDRAFT_434761, EMIHUDRAFT_445627), as in step 3 of module M01015.
